One subsystem of EMBL GEMs Pseudomonas putida KT2440, a genome-scale metabolic model of Pseudomonas putida KT2440: 12 reactions and 23 genes.
The model file names no subsystems; reactions are grouped by the subsystem or pathway that their identifiers have in BiGG, VMH, KEGG or MetaCyc, so a group may be only a fragment of its pathway.

1. Oxoglutarate dehydrogenase (dihydrolipoamide S-succinyltransferase), EC 2.3.1.61
   CoA + S Succinyldihydrolipoamide -> Succinyl-CoA + Dihydrolipoamide  (cytosol)
   Genes: NP_742716.1 or NP_746305.1

2. Succinyl-CoA synthetase (ADP-forming), EC 6.2.1.5
   ATP + CoA + Succinate <-> ADP + Phosphate + Succinyl-CoA  (cytosol)
   Genes: NP_746302.1 and NP_746303.1

3. Fumarase, EC 4.2.1.2
   Fumarate + H2O <-> L-Malate  (cytosol)
   Genes: NP_743058.1 or NP_743105.1 or NP_743911.1

4. Malate dehydrogenase, EC 1.1.1.37
   L-Malate + NAD+ <-> H+ + NADH + Oxaloacetate  (cytosol)
   Genes: NP_742815.2 or NP_744979.1

5. Citrate synthase, EC 2.3.3.3
   Acetyl-CoA + H2O + Oxaloacetate -> Citrate + CoA + H+  (cytosol)
   Genes: NP_746311.1

6. Aconitase, EC 4.2.1.3
   Citrate <-> Isocitrate  (cytosol)
   Genes: NP_744261.1 or NP_744488.1

7. Aconitase (half-reaction B, Isocitrate hydro-lyase), EC 4.2.1.3
   Cis-Aconitate + H2O <-> Isocitrate  (cytosol)
   Genes: NP_744261.1 or NP_744488.1

8. Isocitrate dehydrogenase (NADP), EC 1.1.1.42
   Isocitrate + NADP+ <-> 2-Oxoglutarate + CO2 + NADPH  (cytosol)
   Genes: NP_746141.1 or NP_746142.1

9. 2-Oxogluterate dehydrogenase, EC 2.3.1.61
   2-Oxoglutarate + CoA + NAD+ -> CO2 + NADH + Succinyl-CoA  (cytosol)
   Genes: NP_746304.1 and NP_746305.1 and NP_746306.1

10. Aconitase (half-reaction A, Citrate hydro-lyase), EC 4.2.1.3
   Citrate <-> Cis-Aconitate + H2O  (cytosol)
   Genes: NP_744261.1 or NP_744488.1

11. Malate dehydrogenase (ubiquinone 8 as acceptor)
   L-Malate + Ubiquinone-8 -> Oxaloacetate + Ubiquinol-8  (cytosol)
   Genes: NP_742912.1 or NP_743411.3 or NP_745069.1

12. Succinate dehydrogenase, EC 1.3.5.1
   FADH2 + Fumarate -> FAD + Succinate  (cytosol)
   Genes: NP_746307.1 and NP_746308.1 and NP_746309.1 and NP_746310.1

Subsystem: Citric Acid Cycle